AGORA2 Escherichia coli O104 H4 str 11 4632 C4: Alanine and aspartate metabolism
Organism: Escherichia coli O104 H4 str 11 4632 C4
12 reactions and 18 genes.

- L-alanine <=> D-alanine in the cytosol. Alanine Racemase (EC 5.1.1.1), encoded by 1068620.3.1210.peg or 1068620.3.4546.peg.
- 2 D-alanine + ATP => ADP + D-Alanyl-D-alanine + H+ + phosphate in the cytosol. D-alanine--D-alanine ligase (EC 6.3.2.4), no gene assigned.
- D-alanine + FAD + H2O => FADH2 + Ammonium + Pyruvate in the cytosol. D-Amino acid dehydrogenase (EC 1.4.99.1), encoded by WP_001266908.1 or EUNG_RS19545.
- N-acetyl-L-aspartate(2-) + H2O => Acetate + L-aspartate in the cytosol. N-Acetyl-L-Aspartate Amidohydrolase (EC 3.5.1.15), encoded by EUNG_RS16070.
- L-aspartate + ATP + L-citrulline => AMP + N(omega)-(L-Arginino)succinate + H+ + Diphosphate in the cytosol. Argininosuccinate Synthase (EC 6.3.4.5), encoded by 1068620.3.3569_23.peg.
- N(omega)-(L-Arginino)succinate <=> L-arginine + Fumarate in the cytosol. Argininosuccinate Lyase (EC 4.3.2.1), encoded by 1068620.3.1169_25.peg or 1068620.3.4453_26.peg.
- L-aspartate + ATP + L-glutamine + H2O => AMP + L-asparagine + L-glutamate + H+ + Diphosphate in the cytosol. Asparagine Synthase (Glutamine-Hydrolysing) (EC 6.3.5.4), encoded by 1068620.3.470_11.peg.
- L-aspartate + ATP + Ammonium <=> ADP + L-asparagine + H+ + phosphate in the cytosol. L Aspartate ammonia ligase ADP forming, encoded by EUNG_RS09245.
- L-asparagine + H2O => L-aspartate + Ammonium in the cytosol. L-Asparagine Amidohydrolase / Cyanoamino Acid Metabolism / Nitrogen Metabolism Ec:3.5.1.1 Ec:3.5.1.38, encoded by 1068620.3.1930_16.peg or 1068620.3.3247_15.peg.
- L-aspartate + ATP + Ammonium => AMP + L-asparagine + H+ + Diphosphate in the cytosol. asparagine synthetase (EC 6.3.1.1), encoded by 1068620.3.4238.peg.
- L-aspartate => Fumarate + Ammonium in the cytosol. L-aspartase (EC 4.3.1.1), encoded by EUNG_RS03085 or WP_000069437.1.
- 2-Oxoglutarate + L-aspartate <=> L-glutamate + Oxaloacetate in the cytosol. Aspartate Transaminase (EC 2.6.1.1), encoded by 1068620.3.1492.peg or 1068620.3.4909.peg or 1068620.3.784.peg.

Genes: 1068620.3.1210.peg, 1068620.3.4546.peg, 1068620.3.1169_25.peg, 1068620.3.4453_26.peg, 1068620.3.3569_23.peg, 1068620.3.470_11.peg, 1068620.3.4238.peg, EUNG_RS09245, EUNG_RS03085, WP_000069437.1, 1068620.3.1492.peg, 1068620.3.4909.peg, 1068620.3.784.peg, WP_001266908.1, EUNG_RS19545, EUNG_RS16070, 1068620.3.1930_16.peg, 1068620.3.3247_15.peg